One subsystem of AGORA2 Salmonella enterica subsp enterica serovar Agona str 06 O 05, a genome-scale metabolic model of Salmonella enterica subsp enterica serovar Agona str 06 O 05, version 2.01: 30 reactions and 54 genes.

1. 5-dehydro-D-gluconate reductase, EC 1.1.1.69
   5-Dehydro-D-gluconate + H+ + NADPH <-> D-gluconate + NADP+  (cytosol)
   Genes: (SA06_RS27035 or SA06_RS17095) or (WP_000125688.1 or WP_000998688.1)

2. D-Glucono-1,5-lactone lactonohydrolase, EC 3.1.1.17
   Gluconolactone + H2O <-> D-gluconate + H+  (cytosol)
   Genes: WP_000210991.1

3. Gluconate dehydratase, EC 4.2.1.39
   D-gluconate -> 2-Dehydro-3-deoxy-D-gluconate + H2O  (cytosol)
   Genes: SA06_RS22285 or WP_001273722.1

4. gluconokinase, EC 2.7.1.12
   ATP + D-gluconate -> 6-Phospho-D-gluconate + ADP + H+  (cytosol)
   Genes: (SA06_RS10540 or WP_000108340.1 or SA06_RS27025) or (SA06_RS27025 or SA06_RS10540 or WP_000108340.1)

5. 6-phosphogluconate dehydratase, EC 4.2.1.12
   6-Phospho-D-gluconate -> 2-Dehydro-3-deoxy-D-gluconate 6-phosphate + H2O  (cytosol)
   Genes: 1265642.3.1323_2.peg

6. 2-dehydro-3-deoxy-phosphogluconate aldolase, EC 4.1.2.14
   2-Dehydro-3-deoxy-D-gluconate 6-phosphate -> Glyceraldehyde 3-phosphate + Pyruvate  (cytosol)

7. Transaldolase, EC 2.2.1.2
   Glyceraldehyde 3-phosphate + Sedoheptulose 7-phosphate <-> D-Erythrose 4-phosphate + D-Fructose 6-phosphate  (cytosol)
   Genes: 1265642.3.2428_41.peg or 1265642.3.3690_41.peg

8. Sedoheptulose 1,7-bisphosphate D-glyceraldehyde-3-phosphate-lyase, EC 4.1.2.13
   Sedoheptulose 1,7-bisphosphate <-> Dihydroxyacetone phosphate + D-Erythrose 4-phosphate  (cytosol)
   Genes: SA06_RS08440 or SA06_RS21120

9. Transketolase, EC 2.2.1.1
   D-Erythrose 4-phosphate + D-xylulose 5-phosphate(2-) <-> D-Fructose 6-phosphate + Glyceraldehyde 3-phosphate  (cytosol)
   Genes: 1265642.3.2429_42.peg or 1265642.3.286_42.peg or 1265642.3.2951_44.peg or 1265642.3.2952_43.peg

10. D-xylulose-5-phosphate:thiamin diphosphate glycolaldehydetransferase
   H+ + Thiamine diphosphate + D-xylulose 5-phosphate(2-) <-> alpha,beta-Dihydroxyethyl-ThDP + Glyceraldehyde 3-phosphate  (cytosol)
   Genes: WP_000006778.1

11. Transketolase, EC 2.2.1.1
   alpha-D-Ribose 5-phosphate + D-xylulose 5-phosphate(2-) <-> Glyceraldehyde 3-phosphate + Sedoheptulose 7-phosphate  (cytosol)
   Genes: 1265642.3.2429_42.peg or 1265642.3.286_42.peg or 1265642.3.2951_44.peg or 1265642.3.2952_43.peg

12. ATPSedoheptulose 7-phosphate 1-phosphotransferase, EC 2.7.1.11
   ATP + Sedoheptulose 7-phosphate -> ADP + H+ + Sedoheptulose 1,7-bisphosphate  (cytosol)
   Genes: SA06_RS21610

13. Phosphogluconate Dehydrogenase, EC 1.1.1.351, 1.1.1.44
   6-Phospho-D-gluconate + NADP+ -> CO2 + NADPH + D-ribulose 5-phosphate(2-)  (cytosol)
   Genes: 1265642.3.2771_18.peg

14. Ribulose 5-Phosphate 3-Epimerase, EC 5.1.3.1
   D-ribulose 5-phosphate(2-) <-> D-xylulose 5-phosphate(2-)  (cytosol)
   Genes: (SA06_RS28765 or WP_000816286.1 or SA06_RS21695) or (SA06_RS19675 or WP_001747576.1)

15. Ribose-5-Phosphate Isomerase, EC 5.3.1.6
   alpha-D-Ribose 5-phosphate <-> D-ribulose 5-phosphate(2-)  (cytosol)
   Genes: SA06_RS08415 or WP_000189741.1

16. Deoxyribokinase, EC 2.7.1.15
   ATP + 2-deoxy-D-ribose -> 2-deoxy-D-ribose 5-phosphate(2-) + ADP + H+  (cytosol)
   Genes: SA06_RS22780 or WP_001520529.1 or WP_000350272.1 or WP_000844730.1 or SA06_RS25455

17. Deoxyribose-Phosphate Aldolase, EC 4.1.2.4
   2-deoxy-D-ribose 5-phosphate(2-) -> Acetaldehyde + Glyceraldehyde 3-phosphate  (cytosol)

18. 2-Deoxy-D-Ribose 1-Phosphate 1, 5-Phosphomutase Ec:5.4.2.7
   2-Deoxy-D-ribose 1-phosphate <-> 2-deoxy-D-ribose 5-phosphate(2-)  (cytosol)
   Genes: (SA06_RS23635 or WP_000816454.1) or SA06_RS17825

19. glucose 6-phosphate dehydrogenase
   D-Glucose 6-phosphate + NADP+ -> 6-phospho-D-glucono-1,5-lactone + H+ + NADPH  (cytosol)
   Genes: SA06_RS13165 or (WP_000301711.1 or WP_000240837.1)

20. 6-Phosphogluconolactonase, EC 3.1.1.31
   6-phospho-D-glucono-1,5-lactone + H2O -> 6-Phospho-D-gluconate + H+  (cytosol)
   Genes: 1265642.3.4231_32.peg

21. Glucose dehydrogenase (ubiquinone-8 as acceptor), periplasmatic
   D-glucose [periplasm] + H2O [periplasm] + Ubiquinone-8 [cytosol] -> D-gluconate [periplasm] + H+ [periplasm] + Ubiquinol-8 [cytosol]

22. ATP:Sedoheptulose 1-Phosphotransferase, EC 2.7.1.3
   Sedoheptulose + ATP <-> Sedoheptulose 1-phosphate + ADP + H+  (cytosol)
   Genes: SA06_RS11940

23. L-idonate 5-dehydrogenase, EC 1.1.1.264
   5-Dehydro-D-gluconate + H+ + NADH <-> L-Idonate + NAD+  (cytosol)
   Genes: (WP_001131634.1 or WP_000453362.1 or SA06_RS17085 or SA06_RS27030) or (WP_001131634.1 or WP_000453362.1 or SA06_RS17085 or SA06_RS27030)

24. L-indonate 5-dehydrogenase (NADP), EC 1.1.1.264
   5-Dehydro-D-gluconate + H+ + NADPH -> L-Idonate + NADP+  (cytosol)
   Genes: (WP_001131634.1 or SA06_RS17085 or WP_000453362.1 or SA06_RS27030) or (SA06_RS27030 or WP_000453362.1 or SA06_RS17085 or WP_001131634.1)

25. Phosphopentomutase, EC 5.4.2.-, 5.4.2.2, 5.4.2.7
   alpha-D-Ribose 1-phosphate <-> alpha-D-Ribose 5-phosphate  (cytosol)
   Genes: (WP_000816454.1 or SA06_RS23635) or SA06_RS17825

26. Phosphoribosylpyrophosphate Synthetase, EC 2.7.6.1
   ATP + alpha-D-Ribose 5-phosphate <-> AMP + H+ + 5-Phospho-alpha-D-ribose 1-diphosphate  (cytosol)
   Genes: (WP_001518537.1 or SA06_RS13635) or WP_000226841.1

27. Ribokinase, EC 2.7.1.15
   ATP + D-ribose -> ADP + H+ + alpha-D-Ribose 5-phosphate  (cytosol)
   Genes: SA06_RS25455 or WP_000350272.1 or WP_000844730.1 or WP_001520529.1 or SA06_RS22780

28. D-Ribulokinase, EC 2.7.1.47
   ATP + D-ribulose -> ADP + H+ + D-ribulose 5-phosphate(2-)  (cytosol)
   Genes: (SA06_RS08910 or WP_000951827.1) or (SA06_RS21090 or WP_001182167.1)

29. L-ribulokinase (L-ribulose), EC 2.7.1.16
   ATP + L-Ribulose -> ADP + H+ + L-Ribulose 5-phosphate  (cytosol)
   Genes: SA06_RS08910 or WP_000951827.1

30. Xylulokinase, EC 2.7.1.17
   ATP + D-xylulose -> ADP + H+ + D-xylulose 5-phosphate(2-)  (cytosol)
   Genes: SA06_RS11100

Subsystem: Pentose phosphate pathway